# Basal transcription factors - Haloquadratum walsbyi DSM 16790
KEGG pathway hwa03022
Organism: Haloquadratum walsbyi DSM 16790 (Prokaryotes > Archaea > Methanobacteriota > Haloquadratum)
Derived from the reference map by orthology, which does not show that the pathway is active here.
Class: Genetic Information Processing > Transcription

Genes:
- tfbA1 (HQ_1153A): transcription initiation factor TFB [K03124]
- tfbA2 (HQ_1227A): transcription initiation factor TFB [K03124]
- tfbA3 (HQ_1625A): transcription initiation factor TFB [K03124]
- tfbA4 (HQ_1689A): transcription initiation factor TFB [K03124]
- tfbA5 (HQ_1867A): transcription initiation factor TFB [K03124]
- tfbA6 (HQ_2571A): transcription initiation factor TFB [K03124]
- tfbA7 (HQ_3408A): transcription initiation factor TFB [K03124]
- tfbA8 (HQ_3654A): transcription initiation factor TFB [K03124]
- tbpA (HQ_2527A): TATA-binding transcription initiation factor [K03120]
- tbpB (HQ_3410A): TATA-binding transcription initiation factor [K03120]
- tfeA (HQ_2491A): transcription initiation factor TFE [K03136]
- rad25b (HQ_2528A): DNA repair helicase Rad25 [K10843; EC 5.6.2.4]
- rad3a (HQ_1981A): DNA repair helicase Rad3 [K10844; EC 5.6.2.3]
- rad3b (HQ_3720A): DNA repair helicase Rad3 [K10844; EC 5.6.2.3]
